# De Novo Triacylglycerol Biosynthesis TG(18:1(11Z)/20:4(5Z,8Z,11Z,14Z)/20:4(8Z,11Z,14Z,17Z)) (SMP0066296, PW067306)

Organism: Mus musculus
Category: Metabolic

## Description
A triglyceride (TG, triacylglycerol, TAG, or triacylglyceride) is an ester derived from glycerol and three fatty acids. Triglycerides are the main constituents of body fat in humans and other animals, as well as vegetable fat. They are also present in the blood to enable the bidirectional transference of adipose fat and blood glucose from the liver, and are a major component of human skin oils (Wikipedia). De novo biosynthesis of triglycerides is also known as the phosphatidic acid pathway, and it is mainly associated with the liver and adipose tissue. All membrane-localized enzymes are coloured dark green in the image. First, dihydroxyacetone phosphate (or glycerone phosphate) from glycolysis is used by the cytosolic enzyme glycerol-3-phosphate dehydrogenase [NAD(+)] to synthesize sn-glycerol 3-phosphate. Second, the mitochondrial outer membrane enzyme glycerol-3-phosphate acyltransferase esterifies an acyl-group to the sn-1 position of sn-glycerol 3-phosphate to form 1-acyl-sn-glycerol 3-phosphate (lysophosphatidic acid or LPA). The next three steps are localized to the endoplasmic reticulum membrane. The enzyme 1-acyl-sn-glycerol-3-phosphate acyltransferase converts LPA into phosphatidic acid (1,2-diacyl-sn-glycerol 3-phosphate) by esterifying an acyl-group to the sn-2 position of the glycerol backbone. Next, magnesium-dependent phosphatidate phosphatase catalyzes the conversion of phosphatidic acid into diacylglycerol. Last, the enzyme diacylglycerol O-acyltransferase synthesizes triacylglycerol from diacylglycerol and a fatty acyl-CoA.

## Reactions and transport
1. NADH + Dihydroxyacetone phosphate + Hydrogen Ion => NAD + Glycerol 3-phosphate; catalysed by Glycerol-3-phosphate dehydrogenase [NAD(+)], cytoplasmic (Gpd1)
2. Glycerol 3-phosphate + cis-Vaccenoyl-CoA => Coenzyme A + LPA(18:1(11Z)/0:0); catalysed by Glycerol-3-phosphate acyltransferase 1, mitochondrial (Gpam)
3. Transport: LPA(18:1(11Z)/0:0) [Mitochondrial Outer Membrane] => LPA(18:1(11Z)/0:0) [Endoplasmic Reticulum Membrane]
4. Arachidonyl-CoA + LPA(18:1(11Z)/0:0) => Coenzyme A + PA(18:1(11Z)/20:4(5Z,8Z,11Z,14Z)); catalysed by 1-acyl-sn-glycerol-3-phosphate acyltransferase beta (Agpat2)
5. Water + PA(18:1(11Z)/20:4(5Z,8Z,11Z,14Z)) => DG(18:1(11Z)/20:4(5Z,8Z,11Z,14Z)/0:0) + Phosphate; catalysed by Phosphatidate phosphatase LPIN1 (Lpin1)
6. DG(18:1(11Z)/20:4(5Z,8Z,11Z,14Z)/0:0) + Eicosatetraenoyl-CoA => Coenzyme A + TG(18:1(11Z)/20:4(5Z,8Z,11Z,14Z)/20:4(8Z,11Z,14Z,17Z)); catalysed by Diacylglycerol O-acyltransferase 1 (Dgat1)

## Linked pathways
Glycolysis via Dihydroxyacetone phosphate

## Proteins
Diacylglycerol O-acyltransferase 1 (Dgat1, Q9Z2A7); Glycerol-3-phosphate acyltransferase 1, mitochondrial (Gpam, Q61586); Phosphatidate phosphatase LPIN1 (Lpin1, Q91ZP3); 1-acyl-sn-glycerol-3-phosphate acyltransferase beta (Agpat2, Q8K3K7); Glycerol-3-phosphate dehydrogenase [NAD(+)], cytoplasmic (Gpd1, P13707)

## Metabolites
Arachidonyl-CoA; Coenzyme A; DG(18:1(11Z)/20:4(5Z,8Z,11Z,14Z)/0:0); Dihydroxyacetone phosphate; Eicosatetraenoyl-CoA; Glycerol 3-phosphate; Hydrogen Ion; LPA(18:1(11Z)/0:0); NAD; NADH; PA(18:1(11Z)/20:4(5Z,8Z,11Z,14Z)); Phosphate; TG(18:1(11Z)/20:4(5Z,8Z,11Z,14Z)/20:4(8Z,11Z,14Z,17Z)); Water; cis-Vaccenoyl-CoA